One subsystem of Lactobacillus jensenii 1153 (Tjmoutinho/Lactobacillus), a genome-scale metabolic model of Lactobacillus jensenii 1153: 17 reactions and 2 genes.
The model file names no subsystems; reactions are grouped by the subsystem or pathway that their identifiers have in BiGG, VMH, KEGG or MetaCyc, so a group may be only a fragment of its pathway.

- ATP + L-Glutamate + tRNA-Glu => PPi + AMP + H+ + L-Glutamyl-tRNA-Glu in the cytosol. L-Glutamate:tRNA(Glu) ligase (AMP-forming) (EC 6.1.1.17, 6.1.1.24), encoded by 440497_._10_._peg_._1445.
- 2 H+ + Cobalt-precorrin 8 <=> Cobyrinate in the cytosol. precorrin-8X methylmutase (EC 5.4.1.2, 5.4.99.60), encoded by 440497_._10_._peg_._1195.
- 3 H+ + Precorrin 8 <=> Hydrogenobyrinate in the cytosol. Precorrin 8X 11,12-methylmutase (EC 5.4.1.2, 5.4.99.61), encoded by 440497_._10_._peg_._1195.
- 2 H2O + 4 fe3 => O2 + 4 H+ + 4 Fe2+ in the cytosol. Fe(II):oxygen oxidoreductase (EC 1.16.3.1), no gene assigned.
- Sirohydrochlorin + Fe2+ => 2 H+ + Siroheme in the cytosol. S-Adenosyl-L-methionine:uroporphyrin-III C-methyltransferase (EC 4.99.1.4), no gene assigned.
- ATP + H+ + Cobinamide => Triphosphate + Adenosyl cobinamide in the cytosol. ATP:cobinamide Cobeta-adenosyltransferase (EC 2.5.1.17), no gene assigned.
- ATP + Adenosyl cobinamide => ADP + H+ + Adenosyl cobinamide phosphate in the cytosol. Adenosyl cobinamide kinase (EC 2.7.1.156), no gene assigned.
- GTP + Adenosyl cobinamide phosphate => PPi + H+ + Adenosylcobinamide-GDP in the cytosol. Adenosyl cobinamide phosphate guanyltransferase (EC 2.7.7.62), no gene assigned.
- alpha-Ribazole + Adenosylcobinamide-GDP => H+ + GMP + Calomide in the cytosol. Adenosylcobalamin 5'-phosphate synthase (EC 2.7.8.26), no gene assigned.
- Heme + 2 H+ => Protoporphyrin + Fe2+ in the cytosol. protoheme ferro-lyase (protoporphyrin-forming) (EC 4.99.1.1), no gene assigned.
- 6 H2O + 2 Protoporphyrin => 3 O2 + 2 ProtoporphyrinogenIX in the cytosol. Protoporphyrinogen-IX:oxygen oxidoreductase (EC 1.3.3.4), no gene assigned.
- 2 H2O + 2 CO2 + ProtoporphyrinogenIX => O2 + 2 H+ + CoproporphyrinogenIII in the cytosol. Coproporphyrinogen:oxygen oxidoreductase(decarboxylating) (EC 1.3.3.3), no gene assigned.
- 4 CO2 + CoproporphyrinogenIII => 4 H+ + UroporphyrinogenIII in the cytosol. Uroporphyrinogen-III carboxy-lyase (EC 4.1.1.37), no gene assigned.
- 2 S-Adenosyl-L-methionine + UroporphyrinogenIII => 2 S-Adenosyl-homocysteine + H+ + Precorrin 2 in the cytosol. S-Adenosyl-L-methionine:uroporphyrin-III C-methyltransferase (EC 2.1.1.107), no gene assigned.
- NAD + Precorrin 2 => NADH + 2 H+ + Sirohydrochlorin in the cytosol. S-Adenosyl-L-methionine:uroporphyrin-III C-methyltransferase (EC 1.3.1.76), no gene assigned.
- Nicotinate ribonucleotide + Dimethylbenzimidazole => H+ + Niacin + alpha-Ribazole 5'-phosphate in the cytosol. Nicotinate-nucleotide:dimethylbenzimidazole phospho-D-ribosyltransferase (EC 2.4.2.21), no gene assigned.
- H2O + alpha-Ribazole 5'-phosphate => Phosphate + alpha-Ribazole in the cytosol. alpha-ribazole 5-phosphate phosphatase (EC 3.1.3.73), no gene assigned.

Genes: 440497_._10_._peg_._1445, 440497_._10_._peg_._1195

Subsystem: Porphyrin and chlorophyll metabolism